The Consensus Genome-Scale Metabolic Model of Yeast (SysBioChalmers/overflow): Taurine and hypotaurine metabolism
Organism: an organism or community that the file does not name
3 reactions and 3 genes.

- glutathione + L-alanine => L-cysteinylglycine + L-gamma-glutamyl-L-alanine in the cytoplasm. g-glutamyltransferase (EC 2.3.2.2, 3.4.19.13), encoded by COBRAProtein625.
- H+ + L-glutamate => CO2 + gamma-aminobutyrate in the cytoplasm. glutamate decarboxylase (EC 4.1.1.15), encoded by COBRAProtein699. PMID 11031268.
- H2O + L-glutamate + NAD => 2-oxoglutarate + ammonium + H+ + NADH in the cytoplasm. glutamate dehydrogenase (NAD) (EC 1.4.1.2), encoded by COBRAProtein153. PMID 14554197.